Pathway: Degradation of flavonoids - Mycobacterium tuberculosis KZN 605
KEGG pathway mtz00946
Organism: Mycobacterium tuberculosis KZN 605 (Prokaryotes > Bacteria > Actinomycetota > Mycobacterium)
Genes are placed on KEGG's reference pathway by orthology. The organism may not use every step.
Class: Metabolism > Biosynthesis of other secondary metabolites

## Reactions
- Daidzin => Daidzein. Daidzin + H2O <=> Daidzein + beta-D-Glucose (R13051, EC 3.2.1.21). Catalysed by beta-glucosidase: TBXG_000188.
- Genistin => Genistein. Genistin + H2O <=> Genistein + beta-D-Glucose (R13052, EC 3.2.1.21). Catalysed by beta-glucosidase: TBXG_000188.
- Isoquercitrin => Quercetin. Isoquercitrin + H2O <=> Quercetin + beta-D-Glucose (R13065, EC 3.2.1.21). Catalysed by beta-glucosidase: TBXG_000188.
- Naringenin 7-O-beta-D-glucoside => Naringenin. Naringenin 7-O-beta-D-glucoside + H2O <=> Naringenin + beta-D-Glucose (R13081, EC 3.2.1.21). Catalysed by beta-glucosidase: TBXG_000188.
